EMBL GEMs Cellulosimicrobium cellulans JZ5: Glycerolipid metabolism
Organism: Cellulosimicrobium cellulans JZ5
3 reactions and 4 genes.
The model file names no subsystems; reactions are grouped by the subsystem or pathway that their identifiers have in BiGG, VMH, KEGG or MetaCyc, so a group may be only a fragment of its pathway.

- D-Glyceraldehyde + H+ + Nicotinamide adenine dinucleotide phosphate - reduced → Glycerol + Nicotinamide adenine dinucleotide phosphate in the cytosol. Alcohol dehydrogenase  glycerol  NADP (EC 1.1.1.72), encoded by WP_069385836.1 or WP_069387706.1.
- ATP + Dihydroxyacetone → ADP + Dihydroxyacetone phosphate + H+ in the cytosol. Dihydroxyacetone kinase (EC 2.7.1.29), encoded by WP_069387717.1.
- D-Glyceraldehyde + H2O + Nicotinamide adenine dinucleotide → (R)-Glycerate + 2 H+ + Nicotinamide adenine dinucleotide - reduced in the cytosol. D-Glyceraldehyde dehydrogenase (EC 1.2.1.3), encoded by WP_069386441.1.